EMBL GEMs Acidovorax caeni R 24608: Oxidative Phosphorylation
Organism: Acidovorax caeni R 24608
23 reactions and 42 genes.
The model file names no subsystems; reactions are grouped by the subsystem or pathway that their identifiers have in BiGG, VMH, KEGG or MetaCyc, so a group may be only a fragment of its pathway.

1. Cytochrome oxidase bd (ubiquinol-8: 2 protons) (periplasm)
   2 H+ [cytosol] + 0.5 O2 [cytosol] + Ubiquinol-8 [cytosol] → H2O [cytosol] + Ubiquinone-8 [cytosol] + 2 H+ [periplasm]
   Genes: WP_054257532.1 and WP_054257533.1

2. Cytochrome oxidase bo3 (ubiquinol-8: 2.5 protons)
   2.5 H+ [cytosol] + 0.5 O2 [cytosol] + Ubiquinol-8 [cytosol] → H2O [cytosol] + Ubiquinone-8 [cytosol] + 2.5 H+ [extracellular space]
   Genes: WP_054257087.1 and WP_054257088.1 and WP_054257089.1 and WP_054257090.1

3. Cytochrome oxidase bo3 (ubiquinol-8: 4 protons) (periplasm)
   4 H+ [cytosol] + 0.5 O2 [cytosol] + Ubiquinol-8 [cytosol] → H2O [cytosol] + Ubiquinone-8 [cytosol] + 4 H+ [periplasm]
   Genes: WP_054257087.1 and WP_054257088.1 and WP_054257089.1 and WP_054257090.1

4. Dimethyl sulfoxide reductase (Demethylmenaquinol 8)
   2-Demethylmenaquinol 8 [cytosol] + Dimethyl sulfoxide [extracellular space] → 2-Demethylmenaquinone 8 [cytosol] + Dimethyl sulfide [extracellular space] + H2O [extracellular space]

5. D-lactate dehydrogenase
   D-Lactate + Ubiquinone-8 → Pyruvate + Ubiquinol-8  (cytosol)
   Genes: WP_054256143.1

6. L-Lactate dehydrogenase (ubiquinone), EC 1.1.2.3
   L-Lactate + Ubiquinone-8 → Pyruvate + Ubiquinol-8  (cytosol)
   Genes: WP_054256142.1

7. NADH dehydrogenase (ubiquinone-8 )
   H+ + NADH + Ubiquinone-8 → NAD+ + Ubiquinol-8  (cytosol)
   Genes: WP_054256763.1

8. NADPH Quinone Reductase (Ubiquinone-8)
   H+ + NADPH + Ubiquinone-8 → NADP+ + Ubiquinol-8  (cytosol)
   Genes: WP_054255829.1

9. NAD transhydrogenase, EC 1.6.1.3
   NAD+ + NADPH → NADH + NADP+  (cytosol)
   Genes: WP_054256008.1 and WP_054256009.1

10. Nitrate reductase (Ubiquinol-8)
   2 H+ [cytosol] + Nitrate [cytosol] + Ubiquinol-8 [cytosol] → H2O [cytosol] + Nitrite [cytosol] + Ubiquinone-8 [cytosol] + 2 H+ [extracellular space]
   Genes: WP_054256345.1 and WP_054256346.1 and WP_054256347.1 and WP_054256348.1

11. Nitrite Reductase (NADH), EC 1.7.1.4
   5 H+ + 3 NADH + Nitrite → 2 H2O + 3 NAD+ + Ammonium  (cytosol)
   Genes: WP_054255894.1 and WP_054255954.1

12. Nitrate reductase (Ubiquinol-8) (periplasm)
   2 H+ [cytosol] + Nitrate [cytosol] + Ubiquinol-8 [cytosol] → H2O [cytosol] + Nitrite [cytosol] + Ubiquinone-8 [cytosol] + 2 H+ [periplasm]
   Genes: WP_054256345.1 and WP_054256346.1 and WP_054256347.1 and WP_054256348.1

13. QRr
   H+ + NADPH + Ubiquinone → NADP+ + Ubiquinol  (cytosol)
   Genes: WP_054254817.1

14. Succinate dehyrdogenase
   FADH2 + Ubiquinone-8 → FAD + Ubiquinol-8  (cytosol)
   Genes: WP_054256221.1 and WP_054256222.1 and WP_054256223.1 and WP_054256224.1

15. Succinate dehydrogenase (irreversible)
   Ubiquinone-8 + Succinate → Fumarate + Ubiquinol-8  (cytosol)
   Genes: WP_054256221.1 and WP_054256222.1 and WP_054256223.1 and WP_054256224.1

16. NAD(P) transhydrogenase, EC 1.6.1.1
   NADH [cytosol] + NADP+ [cytosol] + 2 H+ [extracellular space] → 2 H+ [cytosol] + NAD+ [cytosol] + NADPH [cytosol]
   Genes: WP_054256008.1 and WP_054256009.1

17. NAD(P) transhydrogenase (periplasm), EC 1.6.1.1
   NADH [cytosol] + NADP+ [cytosol] + 2 H+ [periplasm] → 2 H+ [cytosol] + NAD+ [cytosol] + NADPH [cytosol]
   Genes: WP_054256008.1 and WP_054256009.1

18. Thioredoxin reductase (NADPH), EC 1.8.1.9
   H+ + NADPH + Oxidized thioredoxin → NADP+ + Reduced thioredoxin  (cytosol)
   Genes: WP_054255216.1 or WP_054255552.1 or WP_054255594.1 or WP_054255652.1 or WP_054255719.1 or WP_054256411.1 or WP_054256636.1 or (WP_054255216.1 and WP_054255594.1) or (WP_054255366.1 and WP_054255594.1) or (WP_054255594.1 and WP_054256636.1)

19. CYO1b
   0.5 O2 + 2 Ferrocytochrome c C42H53FeN8O6S2 → H2O + 2 Ferricytochrome c  (cytosol)
   Genes: (WP_054255530.1 and WP_054255531.1 and WP_054255532.1 and WP_054255534.1) or (WP_054256710.1 and WP_054256711.1 and WP_054256712.1 and WP_054256713.1)

20. CYO1 KT
   2 H+ [cytosol] + Ubiquinol-8 [cytosol] + 2 Ferricytochrome c [cytosol] → Ubiquinone-8 [cytosol] + 2 H+ [periplasm] + 2 Ferrocytochrome c C42H53FeN8O6S2 [cytosol]
   Genes: WP_054254704.1 and WP_054254705.1 and WP_054254706.1

21. L-Lactate dehydrogenase (menaquinone), EC 1.1.2.3
   L-Lactate + Menaquinone 8 → Menaquinol 8 + Pyruvate  (cytosol)
   Genes: WP_054256142.1

22. Nitrate reductase (Menaquinol-8)
   2 H+ [cytosol] + Menaquinol 8 [cytosol] + Nitrate [cytosol] → H2O [cytosol] + Menaquinone 8 [cytosol] + Nitrite [cytosol] + 2 H+ [extracellular space]
   Genes: WP_054256345.1 and WP_054256346.1 and WP_054256347.1 and WP_054256348.1

23. Nitrate reductase (Menaquinol-8) (periplasm)
   2 H+ [cytosol] + Menaquinol 8 [cytosol] + Nitrate [cytosol] → H2O [cytosol] + Menaquinone 8 [cytosol] + Nitrite [cytosol] + 2 H+ [periplasm]
   Genes: WP_054256345.1 and WP_054256346.1 and WP_054256347.1 and WP_054256348.1

Genes: WP_054255530.1, WP_054255531.1, WP_054255532.1, WP_054255534.1, WP_054256710.1, WP_054256711.1, WP_054256712.1, WP_054256713.1, WP_054254704.1, WP_054254705.1, WP_054254706.1, WP_054257532.1, WP_054257533.1, WP_054257087.1, WP_054257088.1, WP_054257089.1, WP_054257090.1, WP_054256143.1, WP_054256142.1, WP_054256763.1, WP_054255829.1, WP_054256008.1, WP_054256009.1, WP_054256345.1, WP_054256346.1, WP_054256347.1, WP_054256348.1, WP_054255894.1, WP_054255954.1, WP_054254817.1, WP_054256221.1, WP_054256222.1, WP_054256223.1, WP_054256224.1, WP_054255216.1, WP_054255552.1, WP_054255594.1, WP_054255652.1, WP_054255719.1, WP_054256411.1, WP_054256636.1, WP_054255366.1